Organism: Homo sapiens

## Associated metabolites
PC(22:6(4Z,7Z,10Z,12E,16Z,19Z)-OH(14)/18:3(9Z,12Z,15Z)); PC(22:6(4Z,7Z,10Z,12E,16Z,19Z)-OH(14)/18:4(6Z,9Z,12Z,15Z)); PC(22:6(4Z,7Z,10Z,12E,16Z,19Z)-OH(14)/20:0); PC(22:6(4Z,7Z,10Z,12E,16Z,19Z)-OH(14)/20:1(11Z)); PC(22:6(4Z,7Z,10Z,12E,16Z,19Z)-OH(14)/20:2(11Z,14Z)); PC(22:6(4Z,7Z,10Z,12E,16Z,19Z)-OH(14)/20:3(5Z,8Z,11Z)); PC(22:6(4Z,7Z,10Z,12E,16Z,19Z)-OH(14)/20:3(8Z,11Z,14Z)); PC(22:6(4Z,7Z,10Z,12E,16Z,19Z)-OH(14)/20:4(5Z,8Z,11Z,14Z)); PC(22:6(4Z,7Z,10Z,12E,16Z,19Z)-OH(14)/20:4(8Z,11Z,14Z,17Z)); PC(22:6(4Z,7Z,10Z,12E,16Z,19Z)-OH(14)/20:5(5Z,8Z,11Z,14Z,17Z)); PC(22:6(4Z,7Z,10Z,12E,16Z,19Z)-OH(14)/22:0); PC(22:6(4Z,7Z,10Z,12E,16Z,19Z)-OH(14)/22:1(13Z)); PC(22:6(4Z,7Z,10Z,12E,16Z,19Z)-OH(14)/22:2(13Z,16Z)); PC(22:6(4Z,7Z,10Z,12E,16Z,19Z)-OH(14)/22:3(10Z,13Z,16Z)); PC(22:6(4Z,7Z,10Z,12E,16Z,19Z)-OH(14)/22:4(7Z,10Z,13Z,16Z)); PC(22:6(4Z,7Z,10Z,12E,16Z,19Z)-OH(14)/22:5(4Z,7Z,10Z,13Z,16Z)); PC(22:6(4Z,7Z,10Z,12E,16Z,19Z)-OH(14)/22:5(7Z,10Z,13Z,16Z,19Z)); PC(22:6(4Z,7Z,10Z,12E,16Z,19Z)-OH(14)/22:6(4Z,7Z,10Z,13Z,16Z,19Z)); PC(22:6(4Z,7Z,10Z,12E,16Z,19Z)-OH(14)/24:0); PC(22:6(4Z,7Z,10Z,12E,16Z,19Z)-OH(14)/24:1(15Z)); PC(22:6(4Z,7Z,10Z,12E,16Z,19Z)-OH(14)/2:0); PC(22:6(4Z,7Z,10Z,12E,16Z,19Z)-OH(14)/DiMe(11,3)); PC(22:6(4Z,7Z,10Z,12E,16Z,19Z)-OH(14)/DiMe(13,5)); PC(22:6(4Z,7Z,10Z,12E,16Z,19Z)-OH(14)/DiMe(9,3)); PC(22:6(4Z,7Z,10Z,12E,16Z,19Z)-OH(14)/DiMe(9,5)); PC(22:6(4Z,7Z,10Z,12E,16Z,19Z)-OH(14)/P-16:0); PC(22:6(4Z,7Z,10Z,12E,16Z,19Z)-OH(14)/P-18:0); PC(22:6(4Z,7Z,10Z,12E,16Z,19Z)-OH(14)/P-18:1(11Z)); PC(22:6(4Z,7Z,10Z,12E,16Z,19Z)-OH(14)/P-18:1(9Z)); PC(22:6(4Z,7Z,10Z,13E,15E,19Z)-OH(17)/14:0); PC(22:6(4Z,7Z,10Z,13E,15E,19Z)-OH(17)/14:1(9Z)); PC(22:6(4Z,7Z,10Z,13E,15E,19Z)-OH(17)/15:0); PC(22:6(4Z,7Z,10Z,13E,15E,19Z)-OH(17)/16:0); PC(22:6(4Z,7Z,10Z,13E,15E,19Z)-OH(17)/16:1(9Z)); PC(22:6(4Z,7Z,10Z,13E,15E,19Z)-OH(17)/17:0); PC(22:6(4Z,7Z,10Z,13E,15E,19Z)-OH(17)/18:0); PC(22:6(4Z,7Z,10Z,13E,15E,19Z)-OH(17)/18:1(11Z)); PC(22:6(4Z,7Z,10Z,13E,15E,19Z)-OH(17)/18:1(9Z)); PC(22:6(4Z,7Z,10Z,13E,15E,19Z)-OH(17)/18:2(9Z,12Z)); PC(22:6(4Z,7Z,10Z,13E,15E,19Z)-OH(17)/18:3(6Z,9Z,12Z)); PC(22:6(4Z,7Z,10Z,13E,15E,19Z)-OH(17)/18:3(9Z,12Z,15Z)); PC(22:6(4Z,7Z,10Z,13E,15E,19Z)-OH(17)/18:4(6Z,9Z,12Z,15Z)); PC(22:6(4Z,7Z,10Z,13E,15E,19Z)-OH(17)/20:0); PC(22:6(4Z,7Z,10Z,13E,15E,19Z)-OH(17)/20:1(11Z)); PC(22:6(4Z,7Z,10Z,13E,15E,19Z)-OH(17)/20:2(11Z,14Z)); PC(22:6(4Z,7Z,10Z,13E,15E,19Z)-OH(17)/20:3(5Z,8Z,11Z)); PC(22:6(4Z,7Z,10Z,13E,15E,19Z)-OH(17)/20:3(8Z,11Z,14Z)); PC(22:6(4Z,7Z,10Z,13E,15E,19Z)-OH(17)/20:4(5Z,8Z,11Z,14Z)); PC(22:6(4Z,7Z,10Z,13E,15E,19Z)-OH(17)/20:4(8Z,11Z,14Z,17Z)); PC(22:6(4Z,7Z,10Z,13E,15E,19Z)-OH(17)/20:5(5Z,8Z,11Z,14Z,17Z)); PC(22:6(4Z,7Z,10Z,13E,15E,19Z)-OH(17)/22:0); PC(22:6(4Z,7Z,10Z,13E,15E,19Z)-OH(17)/22:1(13Z)); PC(22:6(4Z,7Z,10Z,13E,15E,19Z)-OH(17)/22:2(13Z,16Z)); PC(22:6(4Z,7Z,10Z,13E,15E,19Z)-OH(17)/22:3(10Z,13Z,16Z)); PC(22:6(4Z,7Z,10Z,13E,15E,19Z)-OH(17)/22:4(7Z,10Z,13Z,16Z)); PC(22:6(4Z,7Z,10Z,13E,15E,19Z)-OH(17)/22:5(4Z,7Z,10Z,13Z,16Z)); PC(22:6(4Z,7Z,10Z,13E,15E,19Z)-OH(17)/22:5(7Z,10Z,13Z,16Z,19Z)); PC(22:6(4Z,7Z,10Z,13E,15E,19Z)-OH(17)/22:6(4Z,7Z,10Z,13Z,16Z,19Z)); PC(22:6(4Z,7Z,10Z,13E,15E,19Z)-OH(17)/24:0); PC(22:6(4Z,7Z,10Z,13E,15E,19Z)-OH(17)/24:1(15Z)); PC(22:6(4Z,7Z,10Z,13E,15E,19Z)-OH(17)/2:0); PC(22:6(4Z,7Z,10Z,13E,15E,19Z)-OH(17)/DiMe(11,3)); PC(22:6(4Z,7Z,10Z,13E,15E,19Z)-OH(17)/DiMe(11,5)); PC(22:6(4Z,7Z,10Z,13E,15E,19Z)-OH(17)/DiMe(13,5)); PC(22:6(4Z,7Z,10Z,13E,15E,19Z)-OH(17)/DiMe(9,3)); PC(22:6(4Z,7Z,10Z,13E,15E,19Z)-OH(17)/DiMe(9,5)); PC(22:6(4Z,7Z,10Z,13E,15E,19Z)-OH(17)/P-16:0); PC(22:6(4Z,7Z,10Z,13E,15E,19Z)-OH(17)/P-18:0); PC(22:6(4Z,7Z,10Z,13E,15E,19Z)-OH(17)/P-18:1(11Z)); PC(22:6(4Z,7Z,10Z,13E,15E,19Z)-OH(17)/P-18:1(9Z)); PC(22:6(4Z,7Z,10Z,13Z,16Z,19Z)/18:1(12Z)-2OH(9,10)); PC(22:6(4Z,7Z,10Z,13Z,16Z,19Z)/18:1(12Z)-O(9S,10R)); PC(22:6(4Z,7Z,10Z,13Z,16Z,19Z)/18:1(9Z)-O(12,13)); PC(22:6(4Z,7Z,10Z,13Z,16Z,19Z)/18:2(10E,12Z)+=O(9)); PC(22:6(4Z,7Z,10Z,13Z,16Z,19Z)/18:2(9Z,11E)+=O(13)); PC(22:6(4Z,7Z,10Z,13Z,16Z,19Z)/18:3(10,12,15)-OH(9)); PC(22:6(4Z,7Z,10Z,13Z,16Z,19Z)/18:3(9,11,15)-OH(13)); PC(22:6(4Z,7Z,10Z,13Z,16Z,19Z)/20:3(5Z,11Z,14Z)-O(8,9)); PC(22:6(4Z,7Z,10Z,13Z,16Z,19Z)/20:3(5Z,8Z,11Z)-O(14R,15S)); PC(22:6(4Z,7Z,10Z,13Z,16Z,19Z)/20:3(5Z,8Z,14Z)-O(11S,12R)); PC(22:6(4Z,7Z,10Z,13Z,16Z,19Z)/20:3(6,8,11)-OH(5)); PC(22:6(4Z,7Z,10Z,13Z,16Z,19Z)/20:3(8Z,11Z,14Z)-2OH(5,6)); PC(22:6(4Z,7Z,10Z,13Z,16Z,19Z)/20:3(8Z,11Z,14Z)-O(5,6)); PC(22:6(4Z,7Z,10Z,13Z,16Z,19Z)/20:4(5E,8Z,12Z,14Z)-OH(11R)); PC(22:6(4Z,7Z,10Z,13Z,16Z,19Z)/20:4(5Z,7E,11Z,14Z)-OH(9)); PC(22:6(4Z,7Z,10Z,13Z,16Z,19Z)/20:4(5Z,8Z,10E,14Z)-OH(12S)); PC(22:6(4Z,7Z,10Z,13Z,16Z,19Z)/20:4(5Z,8Z,11Z,13E)+=O(15)); PC(22:6(4Z,7Z,10Z,13Z,16Z,19Z)/20:4(5Z,8Z,11Z,13E)-OH(15S)); PC(22:6(4Z,7Z,10Z,13Z,16Z,19Z)/20:4(5Z,8Z,11Z,14Z)-OH(16R)); PC(22:6(4Z,7Z,10Z,13Z,16Z,19Z)/20:4(5Z,8Z,11Z,14Z)-OH(17)); PC(22:6(4Z,7Z,10Z,13Z,16Z,19Z)/20:4(5Z,8Z,11Z,14Z)-OH(18R)); PC(22:6(4Z,7Z,10Z,13Z,16Z,19Z)/20:4(5Z,8Z,11Z,14Z)-OH(19S)); PC(22:6(4Z,7Z,10Z,13Z,16Z,19Z)/20:4(5Z,8Z,11Z,14Z)-OH(20)); PC(22:6(4Z,7Z,10Z,13Z,16Z,19Z)/20:4(6E,8Z,11Z,13E)-2OH(5S,15S)); PC(22:6(4Z,7Z,10Z,13Z,16Z,19Z)/20:4(6E,8Z,11Z,14Z)+=O(5)); PC(22:6(4Z,7Z,10Z,13Z,16Z,19Z)/20:4(6E,8Z,11Z,14Z)-OH(5S)); PC(22:6(4Z,7Z,10Z,13Z,16Z,19Z)/20:4(6Z,8E,10E,14Z)-2OH(5S,12R)); PC(22:6(4Z,7Z,10Z,13Z,16Z,19Z)/20:4(7E,9E,11Z,13E)-3OH(5S,6R,15S)); PC(22:6(4Z,7Z,10Z,13Z,16Z,19Z)/20:4(8Z,11Z,14Z,17Z)-2OH(5S,6R)); PC(22:6(4Z,7Z,10Z,13Z,16Z,19Z)/20:5(5Z,8Z,10E,14Z,17Z)-OH(12)); PC(22:6(4Z,7Z,10Z,13Z,16Z,19Z)/20:5(5Z,8Z,11Z,14Z,16E)-OH(18)); PC(22:6(4Z,7Z,10Z,13Z,16Z,19Z)/20:5(5Z,8Z,11Z,14Z,16E)-OH(18R)); PC(22:6(4Z,7Z,10Z,13Z,16Z,19Z)/20:5(6E,8Z,11Z,14Z,17Z)-OH(5)); PC(22:6(4Z,7Z,10Z,13Z,16Z,19Z)/20:5(7Z,9Z,11E,13E,17Z)-3OH(5,6,15)); PC(22:6(4Z,7Z,10Z,13Z,16Z,19Z)/22:5(4Z,7Z,10Z,13Z,19Z)-O(16,17)); PC(22:6(4Z,7Z,10Z,13Z,16Z,19Z)/22:6(4Z,7Z,10Z,12E,16Z,19Z)-OH(14)); PC(22:6(4Z,7Z,10Z,13Z,16Z,19Z)/22:6(4Z,7Z,10Z,13E,15E,19Z)-OH(17)); PC(22:6(4Z,7Z,10Z,13Z,16Z,19Z)/22:6(4Z,7Z,11E,13Z,15E,19Z)-2OH(10S,17)); PC(22:6(4Z,7Z,10Z,13Z,16Z,19Z)/22:6(4Z,8Z,10Z,13Z,16Z,19Z)-OH(7)); PC(22:6(4Z,7Z,10Z,13Z,16Z,19Z)/22:6(5Z,7Z,10Z,13Z,16Z,19Z)-OH(4)); PC(22:6(4Z,7Z,10Z,13Z,16Z,19Z)/22:6(5Z,8E,10Z,13Z,15E,19Z)-2OH(7S, 17S)); PC(22:6(4Z,7Z,10Z,13Z,16Z,19Z)/5-iso PGF2VI); PC(22:6(4Z,7Z,10Z,13Z,16Z,19Z)/6 keto-PGF1alpha); PC(22:6(4Z,7Z,10Z,13Z,16Z,19Z)/LTE4); PC(22:6(4Z,7Z,10Z,13Z,16Z,19Z)/PGD1); PC(22:6(4Z,7Z,10Z,13Z,16Z,19Z)/PGD2); PC(22:6(4Z,7Z,10Z,13Z,16Z,19Z)/PGE1); PC(22:6(4Z,7Z,10Z,13Z,16Z,19Z)/PGE2); PC(22:6(4Z,7Z,10Z,13Z,16Z,19Z)/PGF1alpha); PC(22:6(4Z,7Z,10Z,13Z,16Z,19Z)/PGF2alpha); PC(22:6(4Z,7Z,10Z,13Z,16Z,19Z)/PGJ2); PC(22:6(4Z,7Z,10Z,13Z,16Z,19Z)/TXB2); PC(22:6(4Z,7Z,11E,13Z,15E,19Z)-2OH(10S,17)/14:0); PC(22:6(4Z,7Z,11E,13Z,15E,19Z)-2OH(10S,17)/14:1(9Z)); PC(22:6(4Z,7Z,11E,13Z,15E,19Z)-2OH(10S,17)/15:0); PC(22:6(4Z,7Z,11E,13Z,15E,19Z)-2OH(10S,17)/16:0); PC(22:6(4Z,7Z,11E,13Z,15E,19Z)-2OH(10S,17)/16:1(9Z)); PC(22:6(4Z,7Z,11E,13Z,15E,19Z)-2OH(10S,17)/17:0); PC(22:6(4Z,7Z,11E,13Z,15E,19Z)-2OH(10S,17)/18:0); PC(22:6(4Z,7Z,11E,13Z,15E,19Z)-2OH(10S,17)/18:1(11Z)); PC(22:6(4Z,7Z,11E,13Z,15E,19Z)-2OH(10S,17)/18:1(9Z)); PC(22:6(4Z,7Z,11E,13Z,15E,19Z)-2OH(10S,17)/18:2(9Z,12Z)); PC(22:6(4Z,7Z,11E,13Z,15E,19Z)-2OH(10S,17)/18:3(6Z,9Z,12Z)); PC(22:6(4Z,7Z,11E,13Z,15E,19Z)-2OH(10S,17)/18:3(9Z,12Z,15Z)); PC(22:6(4Z,7Z,11E,13Z,15E,19Z)-2OH(10S,17)/18:4(6Z,9Z,12Z,15Z)); PC(22:6(4Z,7Z,11E,13Z,15E,19Z)-2OH(10S,17)/20:0); PC(22:6(4Z,7Z,11E,13Z,15E,19Z)-2OH(10S,17)/20:1(11Z)); PC(22:6(4Z,7Z,11E,13Z,15E,19Z)-2OH(10S,17)/20:2(11Z,14Z)); PC(22:6(4Z,7Z,11E,13Z,15E,19Z)-2OH(10S,17)/20:3(5Z,8Z,11Z)); PC(22:6(4Z,7Z,11E,13Z,15E,19Z)-2OH(10S,17)/20:3(8Z,11Z,14Z)); PC(22:6(4Z,7Z,11E,13Z,15E,19Z)-2OH(10S,17)/20:4(5Z,8Z,11Z,14Z)); PC(22:6(4Z,7Z,11E,13Z,15E,19Z)-2OH(10S,17)/20:4(8Z,11Z,14Z,17Z)); PC(22:6(4Z,7Z,11E,13Z,15E,19Z)-2OH(10S,17)/20:5(5Z,8Z,11Z,14Z,17Z)); PC(22:6(4Z,7Z,11E,13Z,15E,19Z)-2OH(10S,17)/22:0); PC(22:6(4Z,7Z,11E,13Z,15E,19Z)-2OH(10S,17)/22:1(13Z)); PC(22:6(4Z,7Z,11E,13Z,15E,19Z)-2OH(10S,17)/22:2(13Z,16Z)); PC(22:6(4Z,7Z,11E,13Z,15E,19Z)-2OH(10S,17)/22:3(10Z,13Z,16Z)); PC(22:6(4Z,7Z,11E,13Z,15E,19Z)-2OH(10S,17)/22:4(7Z,10Z,13Z,16Z)); PC(22:6(4Z,7Z,11E,13Z,15E,19Z)-2OH(10S,17)/22:5(4Z,7Z,10Z,13Z,16Z)); PC(22:6(4Z,7Z,11E,13Z,15E,19Z)-2OH(10S,17)/22:5(7Z,10Z,13Z,16Z,19Z)); PC(22:6(4Z,7Z,11E,13Z,15E,19Z)-2OH(10S,17)/22:6(4Z,7Z,10Z,13Z,16Z,19Z)); PC(22:6(4Z,7Z,11E,13Z,15E,19Z)-2OH(10S,17)/24:0); PC(22:6(4Z,7Z,11E,13Z,15E,19Z)-2OH(10S,17)/24:1(15Z)); PC(22:6(4Z,7Z,11E,13Z,15E,19Z)-2OH(10S,17)/2:0); PC(22:6(4Z,7Z,11E,13Z,15E,19Z)-2OH(10S,17)/DiMe(11,3)); PC(22:6(4Z,7Z,11E,13Z,15E,19Z)-2OH(10S,17)/DiMe(11,5)); PC(22:6(4Z,7Z,11E,13Z,15E,19Z)-2OH(10S,17)/DiMe(13,5)); PC(22:6(4Z,7Z,11E,13Z,15E,19Z)-2OH(10S,17)/DiMe(9,3)); PC(22:6(4Z,7Z,11E,13Z,15E,19Z)-2OH(10S,17)/DiMe(9,5)); PC(22:6(4Z,7Z,11E,13Z,15E,19Z)-2OH(10S,17)/P-16:0); PC(22:6(4Z,7Z,11E,13Z,15E,19Z)-2OH(10S,17)/P-18:0); PC(22:6(4Z,7Z,11E,13Z,15E,19Z)-2OH(10S,17)/P-18:1(11Z)); PC(22:6(4Z,7Z,11E,13Z,15E,19Z)-2OH(10S,17)/P-18:1(9Z)); PC(22:6(4Z,8Z,10Z,13Z,16Z,19Z)-OH(7)/14:0); PC(22:6(4Z,8Z,10Z,13Z,16Z,19Z)-OH(7)/14:1(9Z)); PC(22:6(4Z,8Z,10Z,13Z,16Z,19Z)-OH(7)/15:0); PC(22:6(4Z,8Z,10Z,13Z,16Z,19Z)-OH(7)/16:0); PC(22:6(4Z,8Z,10Z,13Z,16Z,19Z)-OH(7)/16:1(9Z)); PC(22:6(4Z,8Z,10Z,13Z,16Z,19Z)-OH(7)/17:0); PC(22:6(4Z,8Z,10Z,13Z,16Z,19Z)-OH(7)/18:0); PC(22:6(4Z,8Z,10Z,13Z,16Z,19Z)-OH(7)/18:1(11Z)); PC(22:6(4Z,8Z,10Z,13Z,16Z,19Z)-OH(7)/18:1(9Z)); PC(22:6(4Z,8Z,10Z,13Z,16Z,19Z)-OH(7)/18:2(9Z,12Z)); PC(22:6(4Z,8Z,10Z,13Z,16Z,19Z)-OH(7)/18:3(6Z,9Z,12Z)); PC(22:6(4Z,8Z,10Z,13Z,16Z,19Z)-OH(7)/18:3(9Z,12Z,15Z)); PC(22:6(4Z,8Z,10Z,13Z,16Z,19Z)-OH(7)/18:4(6Z,9Z,12Z,15Z)); PC(22:6(4Z,8Z,10Z,13Z,16Z,19Z)-OH(7)/20:0); PC(22:6(4Z,8Z,10Z,13Z,16Z,19Z)-OH(7)/20:1(11Z)); PC(22:6(4Z,8Z,10Z,13Z,16Z,19Z)-OH(7)/20:2(11Z,14Z)); PC(22:6(4Z,8Z,10Z,13Z,16Z,19Z)-OH(7)/20:3(5Z,8Z,11Z)); PC(22:6(4Z,8Z,10Z,13Z,16Z,19Z)-OH(7)/20:3(8Z,11Z,14Z)); PC(22:6(4Z,8Z,10Z,13Z,16Z,19Z)-OH(7)/20:4(5Z,8Z,11Z,14Z)); PC(22:6(4Z,8Z,10Z,13Z,16Z,19Z)-OH(7)/20:4(8Z,11Z,14Z,17Z)); PC(22:6(4Z,8Z,10Z,13Z,16Z,19Z)-OH(7)/20:5(5Z,8Z,11Z,14Z,17Z)); PC(22:6(4Z,8Z,10Z,13Z,16Z,19Z)-OH(7)/22:0); PC(22:6(4Z,8Z,10Z,13Z,16Z,19Z)-OH(7)/22:1(13Z)); PC(22:6(4Z,8Z,10Z,13Z,16Z,19Z)-OH(7)/22:2(13Z,16Z)); PC(22:6(4Z,8Z,10Z,13Z,16Z,19Z)-OH(7)/22:3(10Z,13Z,16Z)); PC(22:6(4Z,8Z,10Z,13Z,16Z,19Z)-OH(7)/22:4(7Z,10Z,13Z,16Z)); PC(22:6(4Z,8Z,10Z,13Z,16Z,19Z)-OH(7)/22:5(4Z,7Z,10Z,13Z,16Z)); PC(22:6(4Z,8Z,10Z,13Z,16Z,19Z)-OH(7)/22:5(7Z,10Z,13Z,16Z,19Z)); PC(22:6(4Z,8Z,10Z,13Z,16Z,19Z)-OH(7)/22:6(4Z,7Z,10Z,13Z,16Z,19Z)); PC(22:6(4Z,8Z,10Z,13Z,16Z,19Z)-OH(7)/24:0); PC(22:6(4Z,8Z,10Z,13Z,16Z,19Z)-OH(7)/24:1(15Z)); PC(22:6(4Z,8Z,10Z,13Z,16Z,19Z)-OH(7)/2:0); PC(22:6(4Z,8Z,10Z,13Z,16Z,19Z)-OH(7)/DiMe(11,3)); PC(22:6(4Z,8Z,10Z,13Z,16Z,19Z)-OH(7)/DiMe(11,5)); PC(22:6(4Z,8Z,10Z,13Z,16Z,19Z)-OH(7)/DiMe(13,5)); PC(22:6(4Z,8Z,10Z,13Z,16Z,19Z)-OH(7)/DiMe(9,3)); PC(22:6(4Z,8Z,10Z,13Z,16Z,19Z)-OH(7)/DiMe(9,5)); PC(22:6(4Z,8Z,10Z,13Z,16Z,19Z)-OH(7)/P-16:0); PC(22:6(4Z,8Z,10Z,13Z,16Z,19Z)-OH(7)/P-18:0); PC(22:6(4Z,8Z,10Z,13Z,16Z,19Z)-OH(7)/P-18:1(11Z)); PC(22:6(4Z,8Z,10Z,13Z,16Z,19Z)-OH(7)/P-18:1(9Z)); PC(22:6(5Z,7Z,10Z,13Z,16Z,19Z)-OH(4)/14:0); PC(22:6(5Z,7Z,10Z,13Z,16Z,19Z)-OH(4)/14:1(9Z)); PC(22:6(5Z,7Z,10Z,13Z,16Z,19Z)-OH(4)/15:0); PC(22:6(5Z,7Z,10Z,13Z,16Z,19Z)-OH(4)/16:0); PC(22:6(5Z,7Z,10Z,13Z,16Z,19Z)-OH(4)/16:1(9Z)); PC(22:6(5Z,7Z,10Z,13Z,16Z,19Z)-OH(4)/17:0); PC(22:6(5Z,7Z,10Z,13Z,16Z,19Z)-OH(4)/18:0); PC(22:6(5Z,7Z,10Z,13Z,16Z,19Z)-OH(4)/18:1(11Z)); PC(22:6(5Z,7Z,10Z,13Z,16Z,19Z)-OH(4)/18:1(9Z)); PC(22:6(5Z,7Z,10Z,13Z,16Z,19Z)-OH(4)/18:2(9Z,12Z)); PC(22:6(5Z,7Z,10Z,13Z,16Z,19Z)-OH(4)/18:3(6Z,9Z,12Z)); PC(22:6(5Z,7Z,10Z,13Z,16Z,19Z)-OH(4)/18:3(9Z,12Z,15Z)); PC(22:6(5Z,7Z,10Z,13Z,16Z,19Z)-OH(4)/18:4(6Z,9Z,12Z,15Z)); PC(22:6(5Z,7Z,10Z,13Z,16Z,19Z)-OH(4)/20:0); PC(22:6(5Z,7Z,10Z,13Z,16Z,19Z)-OH(4)/20:1(11Z)); PC(22:6(5Z,7Z,10Z,13Z,16Z,19Z)-OH(4)/20:2(11Z,14Z)); PC(22:6(5Z,7Z,10Z,13Z,16Z,19Z)-OH(4)/20:3(5Z,8Z,11Z)); PC(22:6(5Z,7Z,10Z,13Z,16Z,19Z)-OH(4)/20:3(8Z,11Z,14Z)); PC(22:6(5Z,7Z,10Z,13Z,16Z,19Z)-OH(4)/20:4(5Z,8Z,11Z,14Z)); PC(22:6(5Z,7Z,10Z,13Z,16Z,19Z)-OH(4)/20:4(8Z,11Z,14Z,17Z)); PC(22:6(5Z,7Z,10Z,13Z,16Z,19Z)-OH(4)/20:5(5Z,8Z,11Z,14Z,17Z)); PC(22:6(5Z,7Z,10Z,13Z,16Z,19Z)-OH(4)/22:0); PC(22:6(5Z,7Z,10Z,13Z,16Z,19Z)-OH(4)/22:1(13Z)); PC(22:6(5Z,7Z,10Z,13Z,16Z,19Z)-OH(4)/22:2(13Z,16Z)); PC(22:6(5Z,7Z,10Z,13Z,16Z,19Z)-OH(4)/22:3(10Z,13Z,16Z)); PC(22:6(5Z,7Z,10Z,13Z,16Z,19Z)-OH(4)/22:4(7Z,10Z,13Z,16Z)); PC(22:6(5Z,7Z,10Z,13Z,16Z,19Z)-OH(4)/22:5(4Z,7Z,10Z,13Z,16Z)); PC(22:6(5Z,7Z,10Z,13Z,16Z,19Z)-OH(4)/22:5(7Z,10Z,13Z,16Z,19Z)); PC(22:6(5Z,7Z,10Z,13Z,16Z,19Z)-OH(4)/22:6(4Z,7Z,10Z,13Z,16Z,19Z)); PC(22:6(5Z,7Z,10Z,13Z,16Z,19Z)-OH(4)/24:0); PC(22:6(5Z,7Z,10Z,13Z,16Z,19Z)-OH(4)/24:1(15Z)); PC(22:6(5Z,7Z,10Z,13Z,16Z,19Z)-OH(4)/2:0); PC(22:6(5Z,7Z,10Z,13Z,16Z,19Z)-OH(4)/DiMe(11,3)); PC(22:6(5Z,7Z,10Z,13Z,16Z,19Z)-OH(4)/DiMe(11,5)); PC(22:6(5Z,7Z,10Z,13Z,16Z,19Z)-OH(4)/DiMe(13,5)); PC(22:6(5Z,7Z,10Z,13Z,16Z,19Z)-OH(4)/DiMe(9,3)); PC(22:6(5Z,7Z,10Z,13Z,16Z,19Z)-OH(4)/DiMe(9,5)); PC(22:6(5Z,7Z,10Z,13Z,16Z,19Z)-OH(4)/P-16:0); PC(22:6(5Z,7Z,10Z,13Z,16Z,19Z)-OH(4)/P-18:0); PC(22:6(5Z,7Z,10Z,13Z,16Z,19Z)-OH(4)/P-18:1(11Z)); PC(22:6(5Z,7Z,10Z,13Z,16Z,19Z)-OH(4)/P-18:1(9Z)); PC(22:6(5Z,8E,10Z,13Z,15E,19Z)-2OH(7S, 17S)/14:0); PC(22:6(5Z,8E,10Z,13Z,15E,19Z)-2OH(7S, 17S)/14:1(9Z)); PC(22:6(5Z,8E,10Z,13Z,15E,19Z)-2OH(7S, 17S)/15:0); PC(22:6(5Z,8E,10Z,13Z,15E,19Z)-2OH(7S, 17S)/16:0); PC(22:6(5Z,8E,10Z,13Z,15E,19Z)-2OH(7S, 17S)/16:1(9Z)); PC(22:6(5Z,8E,10Z,13Z,15E,19Z)-2OH(7S, 17S)/17:0); PC(22:6(5Z,8E,10Z,13Z,15E,19Z)-2OH(7S, 17S)/18:0); PC(22:6(5Z,8E,10Z,13Z,15E,19Z)-2OH(7S, 17S)/18:1(11Z)); PC(22:6(5Z,8E,10Z,13Z,15E,19Z)-2OH(7S, 17S)/18:1(9Z)); PC(22:6(5Z,8E,10Z,13Z,15E,19Z)-2OH(7S, 17S)/18:2(9Z,12Z)); PC(22:6(5Z,8E,10Z,13Z,15E,19Z)-2OH(7S, 17S)/18:3(6Z,9Z,12Z)); PC(22:6(5Z,8E,10Z,13Z,15E,19Z)-2OH(7S, 17S)/18:3(9Z,12Z,15Z)); PC(22:6(5Z,8E,10Z,13Z,15E,19Z)-2OH(7S, 17S)/18:4(6Z,9Z,12Z,15Z)); PC(22:6(5Z,8E,10Z,13Z,15E,19Z)-2OH(7S, 17S)/20:0); PC(22:6(5Z,8E,10Z,13Z,15E,19Z)-2OH(7S, 17S)/20:1(11Z)); PC(22:6(5Z,8E,10Z,13Z,15E,19Z)-2OH(7S, 17S)/20:2(11Z,14Z)); PC(22:6(5Z,8E,10Z,13Z,15E,19Z)-2OH(7S, 17S)/20:3(5Z,8Z,11Z)); PC(22:6(5Z,8E,10Z,13Z,15E,19Z)-2OH(7S, 17S)/20:3(8Z,11Z,14Z)); PC(22:6(5Z,8E,10Z,13Z,15E,19Z)-2OH(7S, 17S)/20:4(5Z,8Z,11Z,14Z)); PC(22:6(5Z,8E,10Z,13Z,15E,19Z)-2OH(7S, 17S)/20:4(8Z,11Z,14Z,17Z)); PC(22:6(5Z,8E,10Z,13Z,15E,19Z)-2OH(7S, 17S)/20:5(5Z,8Z,11Z,14Z,17Z)); PC(22:6(5Z,8E,10Z,13Z,15E,19Z)-2OH(7S, 17S)/22:0); PC(22:6(5Z,8E,10Z,13Z,15E,19Z)-2OH(7S, 17S)/22:1(13Z)); PC(22:6(5Z,8E,10Z,13Z,15E,19Z)-2OH(7S, 17S)/22:2(13Z,16Z)); PC(22:6(5Z,8E,10Z,13Z,15E,19Z)-2OH(7S, 17S)/22:3(10Z,13Z,16Z)); PC(22:6(5Z,8E,10Z,13Z,15E,19Z)-2OH(7S, 17S)/22:4(7Z,10Z,13Z,16Z)); PC(22:6(5Z,8E,10Z,13Z,15E,19Z)-2OH(7S, 17S)/22:5(4Z,7Z,10Z,13Z,16Z)); PC(22:6(5Z,8E,10Z,13Z,15E,19Z)-2OH(7S, 17S)/22:5(7Z,10Z,13Z,16Z,19Z)); PC(22:6(5Z,8E,10Z,13Z,15E,19Z)-2OH(7S, 17S)/22:6(4Z,7Z,10Z,13Z,16Z,19Z)); PC(22:6(5Z,8E,10Z,13Z,15E,19Z)-2OH(7S, 17S)/24:0); PC(22:6(5Z,8E,10Z,13Z,15E,19Z)-2OH(7S, 17S)/24:1(15Z)); PC(22:6(5Z,8E,10Z,13Z,15E,19Z)-2OH(7S, 17S)/2:0); PC(22:6(5Z,8E,10Z,13Z,15E,19Z)-2OH(7S, 17S)/DiMe(11,3)); PC(22:6(5Z,8E,10Z,13Z,15E,19Z)-2OH(7S, 17S)/DiMe(11,5)); PC(22:6(5Z,8E,10Z,13Z,15E,19Z)-2OH(7S, 17S)/DiMe(13,5)); PC(22:6(5Z,8E,10Z,13Z,15E,19Z)-2OH(7S, 17S)/DiMe(9,3)); PC(22:6(5Z,8E,10Z,13Z,15E,19Z)-2OH(7S, 17S)/DiMe(9,5)); PC(22:6(5Z,8E,10Z,13Z,15E,19Z)-2OH(7S, 17S)/P-16:0); PC(22:6(5Z,8E,10Z,13Z,15E,19Z)-2OH(7S, 17S)/P-18:0); PC(22:6(5Z,8E,10Z,13Z,15E,19Z)-2OH(7S, 17S)/P-18:1(11Z)); PC(22:6(5Z,8E,10Z,13Z,15E,19Z)-2OH(7S, 17S)/P-18:1(9Z)); PC(24:0/18:1(12Z)-2OH(9,10)); PC(24:0/18:1(12Z)-O(9S,10R)); PC(24:0/18:1(9Z)-O(12,13)); PC(24:0/18:2(10E,12Z)+=O(9)); PC(24:0/18:2(9Z,11E)+=O(13)); PC(24:0/18:3(10,12,15)-OH(9)); PC(24:0/18:3(9,11,15)-OH(13)); PC(24:0/20:3(5Z,11Z,14Z)-O(8,9)); PC(24:0/20:3(5Z,8Z,11Z)-O(14R,15S)); PC(24:0/20:3(5Z,8Z,14Z)-O(11S,12R)); PC(24:0/20:3(6,8,11)-OH(5)); PC(24:0/20:3(8Z,11Z,14Z)-2OH(5,6)); PC(24:0/20:3(8Z,11Z,14Z)-O(5,6)); PC(24:0/20:4(5E,8Z,12Z,14Z)-OH(11R)); PC(24:0/20:4(5Z,7E,11Z,14Z)-OH(9)); PC(24:0/20:4(5Z,8Z,10E,14Z)-OH(12S)); PC(24:0/20:4(5Z,8Z,11Z,13E)+=O(15)); PC(24:0/20:4(5Z,8Z,11Z,13E)-OH(15S)); PC(24:0/20:4(5Z,8Z,11Z,14Z)-OH(16R)); PC(24:0/20:4(5Z,8Z,11Z,14Z)-OH(17)); PC(24:0/20:4(5Z,8Z,11Z,14Z)-OH(18R)); PC(24:0/20:4(5Z,8Z,11Z,14Z)-OH(19S)); PC(24:0/20:4(5Z,8Z,11Z,14Z)-OH(20)); PC(24:0/20:4(6E,8Z,11Z,13E)-2OH(5S,15S)); PC(24:0/20:4(6E,8Z,11Z,14Z)+=O(5)); PC(24:0/20:4(6E,8Z,11Z,14Z)-OH(5S)); PC(24:0/20:4(6Z,8E,10E,14Z)-2OH(5S,12R)); PC(24:0/20:4(7E,9E,11Z,13E)-3OH(5S,6R,15S)); PC(24:0/20:4(8Z,11Z,14Z,17Z)-2OH(5S,6R)); PC(24:0/20:5(5Z,8Z,10E,14Z,17Z)-OH(12)); PC(24:0/20:5(5Z,8Z,11Z,14Z,16E)-OH(18)); PC(24:0/20:5(5Z,8Z,11Z,14Z,16E)-OH(18R)); PC(24:0/20:5(6E,8Z,11Z,14Z,17Z)-OH(5)); PC(24:0/20:5(7Z,9Z,11E,13E,17Z)-3OH(5,6,15)); PC(24:0/22:5(4Z,7Z,10Z,13Z,19Z)-O(16,17)); PC(24:0/22:6(4Z,7Z,10Z,12E,16Z,19Z)-OH(14)); PC(24:0/22:6(4Z,7Z,10Z,13E,15E,19Z)-OH(17)); PC(24:0/22:6(4Z,7Z,11E,13Z,15E,19Z)-2OH(10S,17)); PC(24:0/22:6(4Z,8Z,10Z,13Z,16Z,19Z)-OH(7)); PC(24:0/22:6(5Z,7Z,10Z,13Z,16Z,19Z)-OH(4)); PC(24:0/22:6(5Z,8E,10Z,13Z,15E,19Z)-2OH(7S, 17S)); PC(24:0/5-iso PGF2VI); PC(24:0/6 keto-PGF1alpha); PC(24:0/LTE4); PC(24:0/PGD1); PC(24:0/PGD2); PC(24:0/PGE1); PC(24:0/PGE2); PC(24:0/PGF1alpha); PC(24:0/PGF2alpha); PC(24:0/PGJ2); PC(24:0/TXB2); PC(24:1(15Z)/18:1(12Z)-2OH(9,10)); PC(24:1(15Z)/18:1(12Z)-O(9S,10R)); PC(24:1(15Z)/18:1(9Z)-O(12,13)); PC(24:1(15Z)/18:2(10E,12Z)+=O(9)); PC(24:1(15Z)/18:2(9Z,11E)+=O(13)); PC(24:1(15Z)/18:3(10,12,15)-OH(9)); PC(24:1(15Z)/18:3(9,11,15)-OH(13)); PC(24:1(15Z)/20:3(5Z,11Z,14Z)-O(8,9)); PC(24:1(15Z)/20:3(5Z,8Z,11Z)-O(14R,15S)); PC(24:1(15Z)/20:3(5Z,8Z,14Z)-O(11S,12R)); PC(24:1(15Z)/20:3(6,8,11)-OH(5)); PC(24:1(15Z)/20:3(8Z,11Z,14Z)-2OH(5,6)); PC(24:1(15Z)/20:3(8Z,11Z,14Z)-O(5,6)); PC(24:1(15Z)/20:4(5E,8Z,12Z,14Z)-OH(11R)); PC(24:1(15Z)/20:4(5Z,7E,11Z,14Z)-OH(9)); PC(24:1(15Z)/20:4(5Z,8Z,10E,14Z)-OH(12S)); PC(24:1(15Z)/20:4(5Z,8Z,11Z,13E)+=O(15)); PC(24:1(15Z)/20:4(5Z,8Z,11Z,13E)-OH(15S)); PC(24:1(15Z)/20:4(5Z,8Z,11Z,14Z)-OH(16R)); PC(24:1(15Z)/20:4(5Z,8Z,11Z,14Z)-OH(17)); PC(24:1(15Z)/20:4(5Z,8Z,11Z,14Z)-OH(18R)); PC(24:1(15Z)/20:4(5Z,8Z,11Z,14Z)-OH(19S)); PC(24:1(15Z)/20:4(5Z,8Z,11Z,14Z)-OH(20)); PC(24:1(15Z)/20:4(6E,8Z,11Z,13E)-2OH(5S,15S)); PC(24:1(15Z)/20:4(6E,8Z,11Z,14Z)+=O(5)); PC(24:1(15Z)/20:4(6E,8Z,11Z,14Z)-OH(5S)); PC(24:1(15Z)/20:4(6Z,8E,10E,14Z)-2OH(5S,12R)); PC(24:1(15Z)/20:4(7E,9E,11Z,13E)-3OH(5S,6R,15S)); PC(24:1(15Z)/20:4(8Z,11Z,14Z,17Z)-2OH(5S,6R)); PC(24:1(15Z)/20:5(5Z,8Z,10E,14Z,17Z)-OH(12)); PC(24:1(15Z)/20:5(5Z,8Z,11Z,14Z,16E)-OH(18)); PC(24:1(15Z)/20:5(5Z,8Z,11Z,14Z,16E)-OH(18R)); PC(24:1(15Z)/20:5(6E,8Z,11Z,14Z,17Z)-OH(5)); PC(24:1(15Z)/20:5(7Z,9Z,11E,13E,17Z)-3OH(5,6,15)); PC(24:1(15Z)/22:5(4Z,7Z,10Z,13Z,19Z)-O(16,17)); PC(24:1(15Z)/22:6(4Z,7Z,10Z,12E,16Z,19Z)-OH(14)); PC(24:1(15Z)/22:6(4Z,7Z,10Z,13E,15E,19Z)-OH(17)); PC(24:1(15Z)/22:6(4Z,7Z,11E,13Z,15E,19Z)-2OH(10S,17)); PC(24:1(15Z)/22:6(4Z,8Z,10Z,13Z,16Z,19Z)-OH(7)); PC(24:1(15Z)/22:6(5Z,7Z,10Z,13Z,16Z,19Z)-OH(4)); PC(24:1(15Z)/22:6(5Z,8E,10Z,13Z,15E,19Z)-2OH(7S, 17S)); PC(24:1(15Z)/5-iso PGF2VI); PC(24:1(15Z)/6 keto-PGF1alpha); PC(24:1(15Z)/LTE4); PC(24:1(15Z)/PGD1); PC(24:1(15Z)/PGD2); PC(24:1(15Z)/PGE1); PC(24:1(15Z)/PGE2); PC(24:1(15Z)/PGF1alpha); PC(24:1(15Z)/PGF2alpha); PC(24:1(15Z)/PGJ2); PC(24:1(15Z)/TXB2); PC(2:0/18:1(12Z)-2OH(9,10)); PC(2:0/18:1(12Z)-O(9S,10R)); PC(2:0/18:1(9Z)-O(12,13)); PC(2:0/18:2(10E,12Z)+=O(9)); PC(2:0/18:2(9Z,11E)+=O(13)); PC(2:0/18:3(10,12,15)-OH(9)); PC(2:0/18:3(9,11,15)-OH(13)); PC(2:0/20:3(5Z,11Z,14Z)-O(8,9)); PC(2:0/20:3(5Z,8Z,11Z)-O(14R,15S)); PC(2:0/20:3(5Z,8Z,14Z)-O(11S,12R)); PC(2:0/20:3(6,8,11)-OH(5)); PC(2:0/20:3(8Z,11Z,14Z)-2OH(5,6)); PC(2:0/20:3(8Z,11Z,14Z)-O(5,6)); PC(2:0/20:4(5E,8Z,12Z,14Z)-OH(11R)); PC(2:0/20:4(5Z,7E,11Z,14Z)-OH(9)); PC(2:0/20:4(5Z,8Z,10E,14Z)-OH(12S)); PC(2:0/20:4(5Z,8Z,11Z,13E)+=O(15)); PC(2:0/20:4(5Z,8Z,11Z,13E)-OH(15S)); PC(2:0/20:4(5Z,8Z,11Z,14Z)-OH(16R)); PC(2:0/20:4(5Z,8Z,11Z,14Z)-OH(17)); PC(2:0/20:4(5Z,8Z,11Z,14Z)-OH(18R)); PC(2:0/20:4(5Z,8Z,11Z,14Z)-OH(19S)); PC(2:0/20:4(5Z,8Z,11Z,14Z)-OH(20)); PC(2:0/20:4(6E,8Z,11Z,13E)-2OH(5S,15S)); PC(2:0/20:4(6E,8Z,11Z,14Z)+=O(5)); PC(2:0/20:4(6E,8Z,11Z,14Z)-OH(5S)); PC(2:0/20:4(6Z,8E,10E,14Z)-2OH(5S,12R)); PC(2:0/20:4(7E,9E,11Z,13E)-3OH(5S,6R,15S)); PC(2:0/20:4(8Z,11Z,14Z,17Z)-2OH(5S,6R)); PC(2:0/20:5(5Z,8Z,10E,14Z,17Z)-OH(12)); PC(2:0/20:5(5Z,8Z,11Z,14Z,16E)-OH(18)); PC(2:0/20:5(5Z,8Z,11Z,14Z,16E)-OH(18R)); PC(2:0/20:5(6E,8Z,11Z,14Z,17Z)-OH(5)); PC(2:0/20:5(7Z,9Z,11E,13E,17Z)-3OH(5,6,15)); PC(2:0/22:5(4Z,7Z,10Z,13Z,19Z)-O(16,17)); PC(2:0/22:6(4Z,7Z,10Z,12E,16Z,19Z)-OH(14)); PC(2:0/22:6(4Z,7Z,10Z,13E,15E,19Z)-OH(17)); PC(2:0/22:6(4Z,7Z,11E,13Z,15E,19Z)-2OH(10S,17)); PC(2:0/22:6(4Z,8Z,10Z,13Z,16Z,19Z)-OH(7)); PC(2:0/22:6(5Z,7Z,10Z,13Z,16Z,19Z)-OH(4)); PC(2:0/22:6(5Z,8E,10Z,13Z,15E,19Z)-2OH(7S, 17S)); PC(2:0/5-iso PGF2VI); PC(2:0/6 keto-PGF1alpha); PC(2:0/LTE4); PC(2:0/PGD1); PC(2:0/PGD2); PC(2:0/PGE1); PC(2:0/PGE2); PC(2:0/PGF1alpha); PC(2:0/PGF2alpha); PC(2:0/PGJ2); PC(2:0/TXB2); PC(5-iso PGF2VI/14:0); PC(5-iso PGF2VI/14:1(9Z)); PC(5-iso PGF2VI/15:0); PC(5-iso PGF2VI/16:0); PC(5-iso PGF2VI/16:1(9Z)); PC(5-iso PGF2VI/17:0); PC(5-iso PGF2VI/18:0); PC(5-iso PGF2VI/18:1(11Z)); PC(5-iso PGF2VI/18:1(9Z)); PC(5-iso PGF2VI/18:2(9Z,12Z)); PC(5-iso PGF2VI/18:3(6Z,9Z,12Z)); PC(5-iso PGF2VI/18:3(9Z,12Z,15Z)); PC(5-iso PGF2VI/18:4(6Z,9Z,12Z,15Z)); PC(5-iso PGF2VI/20:0); PC(5-iso PGF2VI/20:1(11Z)); PC(5-iso PGF2VI/20:2(11Z,14Z)); PC(5-iso PGF2VI/20:3(5Z,8Z,11Z)); PC(5-iso PGF2VI/20:3(8Z,11Z,14Z)); PC(5-iso PGF2VI/20:4(5Z,8Z,11Z,14Z)); PC(5-iso PGF2VI/20:4(8Z,11Z,14Z,17Z)); PC(5-iso PGF2VI/20:5(5Z,8Z,11Z,14Z,17Z)); PC(5-iso PGF2VI/22:0); PC(5-iso PGF2VI/22:1(13Z)); PC(5-iso PGF2VI/22:2(13Z,16Z)); PC(5-iso PGF2VI/22:3(10Z,13Z,16Z)); PC(5-iso PGF2VI/22:4(7Z,10Z,13Z,16Z)); PC(5-iso PGF2VI/22:5(4Z,7Z,10Z,13Z,16Z)); PC(5-iso PGF2VI/22:5(7Z,10Z,13Z,16Z,19Z)); PC(5-iso PGF2VI/22:6(4Z,7Z,10Z,13Z,16Z,19Z)); PC(5-iso PGF2VI/24:0); PC(5-iso PGF2VI/24:1(15Z)); PC(5-iso PGF2VI/2:0); PC(5-iso PGF2VI/DiMe(11,3)); PC(5-iso PGF2VI/DiMe(11,5)); PC(5-iso PGF2VI/DiMe(13,5)); PC(5-iso PGF2VI/DiMe(9,3)); PC(5-iso PGF2VI/DiMe(9,5)); PC(5-iso PGF2VI/P-16:0); PC(5-iso PGF2VI/P-18:0); PC(5-iso PGF2VI/P-18:1(11Z)); PC(5-iso PGF2VI/P-18:1(9Z)); PC(6 keto-PGF1alpha/14:0); PC(6 keto-PGF1alpha/14:1(9Z)); PC(6 keto-PGF1alpha/15:0); PC(6 keto-PGF1alpha/16:0); PC(6 keto-PGF1alpha/16:1(9Z)); PC(6 keto-PGF1alpha/17:0); PC(6 keto-PGF1alpha/18:0); PC(6 keto-PGF1alpha/18:1(11Z)); PC(6 keto-PGF1alpha/18:1(9Z)); PC(6 keto-PGF1alpha/18:2(9Z,12Z)); PC(6 keto-PGF1alpha/18:3(6Z,9Z,12Z)); PC(6 keto-PGF1alpha/18:3(9Z,12Z,15Z)); PC(6 keto-PGF1alpha/18:4(6Z,9Z,12Z,15Z)); PC(6 keto-PGF1alpha/20:0); PC(6 keto-PGF1alpha/20:1(11Z)); PC(6 keto-PGF1alpha/20:2(11Z,14Z)); PC(6 keto-PGF1alpha/20:3(5Z,8Z,11Z)); PC(6 keto-PGF1alpha/20:3(8Z,11Z,14Z)); PC(6 keto-PGF1alpha/20:4(5Z,8Z,11Z,14Z)); PC(6 keto-PGF1alpha/20:4(8Z,11Z,14Z,17Z)); PC(6 keto-PGF1alpha/20:5(5Z,8Z,11Z,14Z,17Z)); PC(6 keto-PGF1alpha/22:0); PC(6 keto-PGF1alpha/22:1(13Z)); PC(6 keto-PGF1alpha/22:2(13Z,16Z)); PC(6 keto-PGF1alpha/22:3(10Z,13Z,16Z)); PC(6 keto-PGF1alpha/22:4(7Z,10Z,13Z,16Z)); PC(6 keto-PGF1alpha/22:5(4Z,7Z,10Z,13Z,16Z)); PC(6 keto-PGF1alpha/22:5(7Z,10Z,13Z,16Z,19Z)); PC(6 keto-PGF1alpha/22:6(4Z,7Z,10Z,13Z,16Z,19Z)); PC(6 keto-PGF1alpha/24:0); PC(6 keto-PGF1alpha/24:1(15Z)); PC(6 keto-PGF1alpha/2:0); PC(6 keto-PGF1alpha/DiMe(11,3)); PC(6 keto-PGF1alpha/DiMe(11,5)); PC(6 keto-PGF1alpha/DiMe(13,5)); PC(6 keto-PGF1alpha/DiMe(9,3)); PC(6 keto-PGF1alpha/DiMe(9,5))

Protein: Phospholipid scramblase 3 (gene PLSCR3, UniProt Q9NRY6, HMDBP07295, locus 17p13.1); also called Ca(2+)-dependent phospholipid scramblase 3, PL scramblase 3 (part 10 of 12)